2-methylcitrate cycle II in an organism or community that the file does not name
Subsystem of output_orthofinder_from_LF82 (PaulineGHG/aucomana), a genome-scale metabolic model of an organism or community that the file does not name. It holds 4 reactions and 4 genes.

1. aconitate hydratase 2 (4.2.1.99-RXN)
   (2R,3S)-2-methylisocitrate <=> cis-2-methylaconitate + H2O  (cytosol)
   Genes: UTI89_C0131

2. Methylisocitrate lyase (METHYLISOCITRATE-LYASE-RXN)
   (2R,3S)-2-methylisocitrate <=> succinate + pyruvate  (cytosol)
   Genes: UTI89_C0363

3. Propionate--CoA ligase (PROPIONATE--COA-LIGASE-RXN)
   CoA + propanoate + ATP => propanoyl-CoA + diphosphate + AMP  (cytosol)
   Genes: UTI89_C0366

4. 2-methylcitrate synthase (2-METHYLCITRATE-SYNTHASE-RXN)
   propanoyl-CoA + H2O + oxaloacetate <=> (2S,3S)-2-methylcitrate + CoA + H+  (cytosol)
   Genes: UTI89_C0364